MetaCyc:3-(4-hydroxyphenyl)pyruvate biosynthesis in an organism or community that the file does not name
Subsystem of Model Exported from COBRA Toolbox (emilpaulitz/PCM), a genome-scale metabolic model of an organism or community that the file does not name. It holds 6 reactions and 3 genes.

reaction | equation | compartment | EC | gene rule | PMID
R00734_EXP_1: L-tyrosine:2-oxoglutarate aminotransferase | alpha-Ketoglutarate, 2-Oxoglutarate + H+, proton + L-Tyrosine → Glutamate + 3-(4-Hydroxyphenyl)pyruvate | chloroplast | - | ATSus_1_1G63880 | -
R00734_REV_EXP_1: L-tyrosine:2-oxoglutarate aminotransferase (reversible) | Glutamate + 3-(4-Hydroxyphenyl)pyruvate → alpha-Ketoglutarate, 2-Oxoglutarate + H+, proton + L-Tyrosine | chloroplast | - | ATSus_1_1G63880 | -
R00734_EXP_2: L-tyrosine:2-oxoglutarate aminotransferase | alpha-Ketoglutarate, 2-Oxoglutarate + H+, proton + L-Tyrosine → Glutamate + 3-(4-Hydroxyphenyl)pyruvate | chloroplast | - | ATSus_1_2G21910 | -
R00734_REV_EXP_2: L-tyrosine:2-oxoglutarate aminotransferase (reversible) | Glutamate + 3-(4-Hydroxyphenyl)pyruvate → alpha-Ketoglutarate, 2-Oxoglutarate + H+, proton + L-Tyrosine | chloroplast | - | ATSus_1_2G21910 | -
R00734_EXP_3: L-tyrosine:2-oxoglutarate aminotransferase | alpha-Ketoglutarate, 2-Oxoglutarate + H+, proton + L-Tyrosine → Glutamate + 3-(4-Hydroxyphenyl)pyruvate | chloroplast | - | ATSus_1_4G39200 | -
R00734_REV_EXP_3: L-tyrosine:2-oxoglutarate aminotransferase (reversible) | Glutamate + 3-(4-Hydroxyphenyl)pyruvate → alpha-Ketoglutarate, 2-Oxoglutarate + H+, proton + L-Tyrosine | chloroplast | - | ATSus_1_4G39200 | -